264.27 (emmamglass/PATHGENN): Alanine, aspartate and glutamate metabolism
Organism: Francisella tularensis subsp. novicida
21 reactions and 32 genes.
The model file names no subsystems; reactions are grouped by the subsystem or pathway that their identifiers have in BiGG, VMH, KEGG or MetaCyc, so a group may be only a fragment of its pathway.
The model names genes by KEGG entries, such as fcn:FN3523_1457. These are probably homologs, not this organism's own genes.

reaction | equation | compartment | EC | gene rule | PMID
2-Oxosuccinamate amidohydrolase | 2-Oxosuccinamate + H2O ⇌ Oxaloacetate + NH3 | cytosol | 3.5.1.-, 3.5.1.3 | fcn:FN3523_1457 or fth:FTH_0645 or hgn:E6W36_08880 | -
2-oxoglutarate-glutamate aminotransferase | L-Aspartate + 2-Oxoglutarate ⇌ L-Glutamate + Oxaloacetate | cytosol | 2.6.1.1 | ftn:FTN_1725 or ftn:FTN_1146 or ftn:FTN_0410 | -
Glutamate Dehydrogenase 2 | H2O + NADP + L-Glutamate ⇌ NADPH + NH3 + 2-Oxoglutarate + H+ | cytosol | 1.4.1.3, 1.4.1.4 | ftn:FTN_1532 or cex:CSE_04160 | -
2-Oxoglutaramate amidohydrolase | 2-Oxoglutaramate + H2O ⇌ NH3 + 2-Oxoglutarate | cytosol | 3.5.1.-, 3.5.1.111, 3.5.1.3 | fcn:FN3523_1457 or fth:FTH_0645 or hgn:E6W36_08880 | -
ALT | 2-Oxoglutarate + L-Alanine ⇌ Pyruvate + L-Glutamate | cytosol | 2.6.1.2 | lhk:LHK_02491 | -
L-Alanine:NAD+ oxidoreductase (deaminating) | H2O + NAD + L-Alanine ⇌ NADH + NH3 + Pyruvate + H+ | cytosol | 1.4.1.1 | rhod:AOT96_30150 | -
GLUDC | L-Glutamate + H+ → GABA + CO2 | cytosol | 4.1.1.15 | fcf:FNFX1_1742 | -
(S)-1-Pyrroline-5-Carboxylate:Nadp+ Oxidoreductase | 2 H2O + NADP + 1-Pyrroline-5-carboxylate ⇌ NADPH + L-Glutamate + H+ | cytosol | 1.5.1.12 | ftn:FTN_1131 | -
1-Pyrroline-5-Carboxylate Dehydrogenase | 2 H2O + NAD + 1-Pyrroline-5-carboxylate ⇌ NADH + L-Glutamate + H+ | cytosol | 1.5.1.12 | ftn:FTN_1131 | -
Glucosamine--Fructose-6-Phosphate Aminotransferase (Isomerizing) | L-Glutamine + D-fructose-6-phosphate ⇌ L-Glutamate + D-Glucosamine phosphate | cytosol | 2.6.1.16 | ftd:AS84_1442 or ftd:AS84_201 | -
Glutamate-Ammonia Ligase | ATP + NH3 + L-Glutamate → ADP + Phosphate + L-Glutamine + H+ | cytosol | 6.3.1.2 | ftd:AS84_541 | -
GLUN | H2O + L-Glutamine → NH3 + L-Glutamate | cytosol | 3.5.1.2, 3.5.1.38, 6.3.5.4 | ftd:AS84_676 or ftu:FTT_0195c or haxi:HAALTHF_04080n or sje:AAV35_002525 or ftu:FTT_1664 | -
GOGAT | NADP + 2 L-Glutamate ⇌ NADPH + 2-Oxoglutarate + L-Glutamine + H+ | cytosol | 1.4.1.13 | cex:CSE_04160 | -
AS | H2O + ATP + L-Aspartate + L-Glutamine → PPi + AMP + L-Glutamate + 2 H+ + L-Asparagine | cytosol | 6.3.5.4 | fcf:FNFX1_0969 | -
ASNN | L-Asparagine + H2O → NH3 + L-Aspartate | cytosol | 3.5.1.1, 3.5.1.38 | ftn:FTN_0588 or fpj:LA02_1862 or ftn:FTN_1088 or ftn:FTN_0555 or ftd:AS84_1309 | -
L-ASPARTATE-OXIDASE-RXN | H2O + O2 + L-Aspartate → NH3 + H2O2 + Oxaloacetate | cytosol | 1.4.3.16, 1.4.3.2 | ftu:FTT_1467c or ftn:FTN_0694 | -
L-Aspartate 4-Carboxy-Lyase (L-Alanine-Forming) | L-Aspartate + H+ → CO2 + L-Alanine | cytosol | 4.1.1.12 | fcf:FNFX1_0347 | -
ARGSS | Citrulline + ATP + L-Aspartate → PPi + AMP + 2 H+ + L-Argininosuccinate | cytosol | 6.3.4.5 | - | -
2-(Nomega-L-arginino)succinate arginine-lyase (fumarate-forming) | L-Argininosuccinate ⇌ L-Arginine + Fumarate | cytosol | 4.3.2.1 | kan:IMCC3317_07850 or sbf:JCM31447_02640 | -
Succinate-Semialdehyde Dehydrogenase (Nad(P)+) | 4-Oxobutanoate + H2O + NADP ⇌ NADPH + Succinate + 2 H+ | cytosol | 1.2.1.16, 1.2.1.79 | ftd:AS84_587 | -
Succinate-semialdehyde dehydrogenase | H2O + NAD + 4-Oxobutanoate ⇌ NADH + Succinate + 2 H+ | cytosol | 1.2.1.16, 1.2.1.24 | ftd:AS84_587 | -

Genes: fcn:FN3523_1457, fth:FTH_0645, hgn:E6W36_08880, ftn:FTN_1725, ftn:FTN_1146, ftn:FTN_0410, ftn:FTN_0588, fpj:LA02_1862, ftn:FTN_1088, ftn:FTN_0555, ftd:AS84_1309, ftd:AS84_676, ftu:FTT_0195c, haxi:HAALTHF_04080n, sje:AAV35_002525, ftu:FTT_1664, kan:IMCC3317_07850, sbf:JCM31447_02640, ftn:FTN_1532, cex:CSE_04160, ftd:AS84_587, fcf:FNFX1_0969, fcf:FNFX1_1742, rhod:AOT96_30150, lhk:LHK_02491, ftu:FTT_1467c, ftn:FTN_0694, ftn:FTN_1131, ftd:AS84_1442, ftd:AS84_201, fcf:FNFX1_0347, ftd:AS84_541